One subsystem of ArabidopsisCoreModel_any_kinetic (ankueken/network_reduction_by_balanced_complexes), a genome-scale metabolic model of Arabidopsis thaliana: 4 reactions and 14 genes.

reaction | equation | compartment | EC | gene rule | PMID
HCO3 dehydratase | H2O, water + CO2, carbon dioxide => H+, proton + Bicarbonate | cytosol | 4.2.1.1 | (ACA5 [AT1G08065] or ACA3 [AT5G04180] or ACA4 [AT4G20990] or ACA6 [AT4G21000] or ACA2 [AT2G28210] or ACA1 [AT3G52720]) or 8* (BCA3 [AT1G23730] or CA2 [AT5G14740]) | -
HCO3 dehydratase | H+, proton + Bicarbonate => H2O, water + CO2, carbon dioxide | cytosol | 4.2.1.1 | (ACA5 [AT1G08065] or ACA3 [AT5G04180] or ACA4 [AT4G20990] or ACA6 [AT4G21000] or ACA2 [AT2G28210] or ACA1 [AT3G52720]) or 8* (BCA3 [AT1G23730] or CA2 [AT5G14740]) | -
HCO3 dehydratase | H2O, water + CO2, carbon dioxide => H+, proton + Bicarbonate | chloroplast | 4.2.1.1 | (ACA4 [AT4G20990] or ACA7 [AT1G08080] or ACA1 [AT3G52720]) or 8* (BCA3 [AT1G23730] or BCA4 [AT1G70410] or BCA6 [AT1G58180] or CA1 [AT3G01500] or CA2 [AT5G14740] or BCA5 [AT4G33580]) | -
HCO3 dehydratase | H+, proton + Bicarbonate => H2O, water + CO2, carbon dioxide | chloroplast | 4.2.1.1 | (ACA4 [AT4G20990] or ACA7 [AT1G08080] or ACA1 [AT3G52720]) or 8* (BCA3 [AT1G23730] or BCA4 [AT1G70410] or BCA6 [AT1G58180] or CA1 [AT3G01500] or CA2 [AT5G14740] or BCA5 [AT4G33580]) | -

Genes: ACA5, ACA3, ACA4, ACA6, ACA2, ACA1, 8*, BCA3, CA2, ACA7, BCA4, BCA6, CA1, BCA5

Subsystem: carbon fixation